Path2Models BMID000000142030: beta-Alanine metabolism
Organism: Prochlorococcus marinus (strain MIT 9515)
2 reactions and 2 genes.
The model assigns no subsystems; reactions are grouped by the KEGG pathway of their KEGG reaction, so a group may be only a fragment of its pathway. Arrows are two-way because the pipeline did not curate directions.

1. S-adenosylmethioninamine:spermidine 3-aminopropyltransferase (MNXR4895_i), EC 2.5.1.16, 2.5.1.22
   H(+) + 5'-S-methyl-5'-thioadenosine + spermine(4+) <=> spermidine(3+) + S-adenosylmethioninaminium  (intracellular)
   Genes: speE
   KEGG R02869

2. (R)-Pantoate:beta-alanine ligase (AMP-forming) (MNXR4088_i), EC 6.3.2.1
   H(+) + diphosphate(3-) + AMP + (R)-pantothenate <=> beta-alanine zwitterion + ATP + (R)-pantoate  (intracellular)
   Genes: P9515_RS08515
   KEGG R02473

Genes: speE, P9515_RS08515